Terpenoid backbone biosynthesis in Intestinimonas nov ERR171285
Subsystem of AGORA2 Intestinimonas nov ERR171285, a genome-scale metabolic model of Intestinimonas nov ERR171285, version 2.01. It holds 11 reactions and 7 genes.
Reactions are grouped by the subsystem they have in other AGORA2 strains.

reaction | equation | compartment | EC | gene rule | PMID
DXPS: 1-deoxy-D-xylulose 5-phosphate synthase | Glyceraldehyde 3-phosphate + H+ + Pyruvate => CO2 + 1-deoxy-D-xylulose 5-phosphate | cytoplasm | 4.1.3.37 | ERR171285.contigs.RAST.CDS.574 | -
DXPRIr: 1-deoxy-D-xylulose reductoisomerase, reversible | 1-deoxy-D-xylulose 5-phosphate + H+ + NADPH <=> 2-C-methyl-D-erythritol 4-phosphate + NADP+ | cytoplasm | 1.1.1.267 | ERR171285.contigs.RAST.CDS.1304 | -
MEPCT: 2-C-methyl-D-erythritol 4-phosphate cytidylyltransferase | 2-C-methyl-D-erythritol 4-phosphate + CTP + H+ => 4-(cytidine 5-diphospho)-2-C-methyl-D-erythritol + Diphosphate | cytoplasm | 2.7.7.60 | ERR171285.contigs.RAST.CDS.1239 | -
CDPMEK: 4-(cytidine 5-diphospho)-2-C-methyl-D-erythritol kinase | 4-(cytidine 5-diphospho)-2-C-methyl-D-erythritol + ATP => 2-phospho-4-(cytidine 5-diphospho)-2-C-methyl-D-erythritol + ADP + H+ | cytoplasm | 2.7.1.148 | ERR171285.contigs.RAST.CDS.416 | -
MECDPS: 2-C-methyl-D-erythritol 2,4-cyclodiphosphate synthase | 2-phospho-4-(cytidine 5-diphospho)-2-C-methyl-D-erythritol => 2-C-methyl-D-erythritol 2,4-cyclodiphosphate + CMP | cytoplasm | 4.6.1.12 | ERR171285.contigs.RAST.CDS.1238 | -
MECDPDH2: 2C-methyl-D-erythritol 2,4 cyclodiphosphate dehydratase | 2-C-methyl-D-erythritol 2,4-cyclodiphosphate + NADH => 1-hydroxy-2-methyl-2-(E)-butenyl 4-diphosphate + H2O + NAD+ | cytoplasm | 1.17.7.1 | ERR171285.contigs.RAST.CDS.1302 | -
DMPPS: 1-hydroxy-2-methyl-2-(E)-butenyl 4-diphosphate reductase (dmpp) | 1-hydroxy-2-methyl-2-(E)-butenyl 4-diphosphate + H+ + NADH => Dimethylallyl diphosphate + H2O + NAD+ | cytoplasm | 1.17.1.2 | - | -
GGTT: geranylgeranyltranstransferase | 2-trans,6-trans,10-trans-geranylgeranyl diphosphate(3-) + Isopentenyl diphosphate => all-trans-Pentaprenyl diphosphate + Diphosphate | cytoplasm | 2.5.1.81 | ERR171285.contigs.RAST.CDS.1142 | -
PPTT: trans-pentaprenyltranstransferase | Isopentenyl diphosphate + all-trans-Pentaprenyl diphosphate => all-trans-Hexaprenyl diphosphate + Diphosphate | cytoplasm | 2.5.1.90 | ERR171285.contigs.RAST.CDS.1142 | -
HEXTT: trans-hexaprenyltranstransferase | all-trans-Hexaprenyl diphosphate + Isopentenyl diphosphate => all-trans-Heptaprenyl diphosphate + Diphosphate | cytoplasm | 2.5.1.30 | unknown gene and ERR171285.contigs.RAST.CDS.1142 | -
HETT: all-trans-Heptaprenyltransferase | all-trans-Heptaprenyl diphosphate + Isopentenyl diphosphate => all-trans-Octaprenyl diphosphate + Diphosphate | cytoplasm | 2.5.1.90 | - | -

Genes: ERR171285.contigs.RAST.CDS.416, ERR171285.contigs.RAST.CDS.1304, ERR171285.contigs.RAST.CDS.574, ERR171285.contigs.RAST.CDS.1142, ERR171285.contigs.RAST.CDS.1302, ERR171285.contigs.RAST.CDS.1238, ERR171285.contigs.RAST.CDS.1239